LIHC (SysBioChalmers/EnzymeConstrained_humanModels): Folate metabolism
Organism: Homo sapiens
64 reactions and 32 genes.

1. HMR_3925, EC 1.5.1.34
   dihydrobiopterin + H+ + NADH <=> NAD+ + tetrahydrobiopterin  (cytosol)
   Genes: QDPR
   Evidence: PMID 7317032

2. HMR_4654, EC 1.5.1.3
   folate + NADH <=> dihydrofolate + NAD+  (cytosol)
   Genes: DHFR2 or DHFR
   Evidence: PMID 15153070, 1631094, 6882460

3. HMR_4332, EC 1.5.1.3
   dihydrofolate + H+ + NADH <=> NAD+ + THF  (cytosol)
   Genes: DHFR2 or DHFR
   Evidence: PMID 15153070, 1631094, 6882460

4. HMR_4333, EC 1.5.1.3
   dihydrofolate + H+ + NADPH <=> NADP+ + THF  (cytosol)
   Genes: DHFR2 or DHFR
   Evidence: PMID 15153070, 16171773, 1631094, 6882460, 962851

5. HMR_4338, EC 3.5.4.9, 6.3.4.3
   ATP + formate + THF => 10-formyl-THF + ADP + Pi  (cytosol)
   Genes: MTHFD1
   Evidence: PMID 12024029, 16171773, 3053686

6. HMR_4336, EC 1.5.1.6
   10-formyl-THF + H2O + NADP+ => CO2 + H+ + NADPH + THF  (cytosol)
   Genes: ALDH1L2 or ALDH1L1
   Evidence: PMID 10204077, 12065246, 2733692, 3196754

7. HMR_8108, EC 6.3.2.17
   4 ATP + 4 glutamate + THF => 4 ADP + 4 H+ + pentaglutamyl-folate(THF) + 4 Pi  (cytosol)
   Genes: FPGS

8. HMR_8109, EC 6.3.2.17
   ATP + glutamate + pentaglutamyl-folate(THF) => ADP + H+ + hexaglutamyl-folate(THF) + Pi  (cytosol)
   Genes: FPGS

9. HMR_8110, EC 6.3.2.17
   ATP + glutamate + hexaglutamyl-folate(THF) => ADP + H+ + heptaglutamyl-folate(THF) + Pi  (cytosol)
   Genes: FPGS

10. HMR_4503, EC 3.5.4.9
   10-formyl-THF + H+ <=> 5,10-methenyl-THF + H2O  (cytosol)
   Genes: MTHFD1
   Evidence: PMID 12937168, 16171773, 3053686

11. HMR_3929, EC 4.3.1.4
   5,10-methenyl-THF + NH3 <=> 5-formiminotetrahydrofolate + H+  (cytosol)
   Genes: FTCD or ENSG00000281775
   Evidence: PMID 10673422, 10773664, 14697341, 15272307, 7050870

12. HMR_4442, EC 1.5.1.5
   5,10-methenyl-THF + NADPH <=> 5,10-methylene-THF + NADP+  (cytosol)
   Genes: MTHFD1
   Evidence: PMID 12937168, 14597174, 15033905, 16171773, 23838, 3053686, 8218174

13. HMR_4446, EC 1.5.1.20
   5,10-methylene-THF + 2 H+ + NADPH => 5-methyl-THF + NADP+  (cytosol)
   Genes: MTHFR
   Evidence: PMID 7920641

14. HMR_4448, EC 1.5.1.20
   5,10-methylene-THF + 2 H+ + NADH => 5-methyl-THF + NAD+  (cytosol)
   Genes: MTHFR
   Evidence: PMID 1119805, 2383427

15. HMR_8144, EC 1.5.1.5
   5,10-methenyl-THF + NADH <=> 5,10-methylene-THF + NAD+  (cytosol)
   Genes: MTHFD1

16. HMR_7908, EC 6.3.2.17
   10-formyl-THF + 4 ATP + 4 glutamate => 10-formyl-THF-glu(5) + 4 ADP + 4 H+ + 4 Pi  (cytosol)
   Genes: FPGS

17. HMR_7910, EC 6.3.2.17
   10-formyl-THF-glu(5) + ATP + glutamate => 10-formyl-THF-glu(6) + ADP + H+ + Pi  (cytosol)
   Genes: FPGS

18. HMR_7912, EC 6.3.2.17
   10-formyl-THF-glu(6) + ATP + glutamate => 10-formyl-THF-glu(7) + ADP + H+ + Pi  (cytosol)
   Genes: FPGS

19. HMR_4655, EC 1.5.1.3
   folate + NADPH <=> dihydrofolate + NADP+  (cytosol)
   Genes: DHFR2 or DHFR
   Evidence: PMID 15153070, 16171773, 1631094, 4396284, 6882460, 962851

20. HMR_8105, EC 6.3.2.17
   4 ATP + dihydrofolate + 4 glutamate => 4 ADP + 4 H+ + pentaglutamyl-folate(DHF) + 4 Pi  (cytosol)
   Genes: FPGS

21. HMR_8106, EC 6.3.2.17
   ATP + glutamate + pentaglutamyl-folate(DHF) => ADP + H+ + hexaglutamyl-folate(DHF) + Pi  (cytosol)
   Genes: FPGS

22. HMR_8107, EC 6.3.2.17
   ATP + glutamate + hexaglutamyl-folate(DHF) => ADP + H+ + heptaglutamyl-folate(DHF) + Pi  (cytosol)
   Genes: FPGS

23. HMR_4656, EC 1.5.1.3
   folate + NADPH => dihydrofolate + NADP+  (mitochondria)
   Genes: DHFR2 or DHFR
   Evidence: PMID 15153070, 16171773, 1631094, 4396284, 6882460, 962851

24. HMR_4335, EC 1.5.1.3
   dihydrofolate + H+ + NADPH <=> NADP+ + THF  (mitochondria)
   Genes: DHFR2 or DHFR
   Evidence: PMID 15153070, 16171773, 1631094, 6882460, 962851

25. HMR_3923, EC 1.8.1.4, 2.1.2.10
   glycine + NAD+ + THF => 5,10-methylene-THF + CO2 + H+ + NADH + NH3  (mitochondria)
   Genes: DLD and GCSH and AMT and GLDC
   Evidence: PMID 7916605

26. HMR_4440, EC 1.5.1.15
   5,10-methenyl-THF + NADH <=> 5,10-methylene-THF + NAD+  (mitochondria)
   Genes: MTHFD2 or PRPF31 or MTHFD2L or ENSG00000274144 or ENSG00000274651 or ENSG00000274894 or ENSG00000275117 or ENSG00000275885 or ENSG00000276421 or ENSG00000277154 or ENSG00000277707 or ENSG00000277953
   Evidence: PMID 12024029, 1392622, 16171773, 3258307, 8218174

27. HMR_4444, EC 1.5.1.5
   5,10-methenyl-THF + NADPH <=> 5,10-methylene-THF + NADP+  (mitochondria)
   Genes: MTHFD2 or MTHFD1 or MTHFD1L
   Evidence: PMID 12937168, 14597174, 15033905, 16171773, 23838, 3053686, 8218174

28. HMR_4340, EC 3.5.4.9, 6.3.4.3
   ATP + formate + THF => 10-formyl-THF + ADP + Pi  (mitochondria)
   Genes: MTHFD2 or MTHFD1L or MTHFD2L
   Evidence: PMID 12024029, 16171773, 3053686

29. HMR_4505, EC 3.5.4.9
   10-formyl-THF + H+ <=> 5,10-methenyl-THF + H2O  (mitochondria)
   Genes: MTHFD2 or MTHFD1L or MTHFD2L
   Evidence: PMID 12937168, 16171773, 3053686

30. HMR_4665, EC 2.1.2.10
   5,10-methenyl-THF + H2O => 5-formyl-THF + H+  (mitochondria)
   Genes: DLD and GCSH and AMT and GLDC
   Evidence: PMID 7916605

31. HMR_4666, EC 6.3.3.2
   5-formyl-THF + ATP => 5,10-methenyl-THF + ADP + Pi  (mitochondria)
   Genes: MTHFS
   Evidence: PMID 12207015, 12764149, 8522195

32. HMR_7909, EC 6.3.2.17
   10-formyl-THF + 4 ATP + 4 glutamate => 10-formyl-THF-glu(5) + 4 ADP + 4 H+ + 4 Pi  (mitochondria)
   Genes: FPGS

33. HMR_7911, EC 6.3.2.17
   10-formyl-THF-glu(5) + ATP + glutamate => 10-formyl-THF-glu(6) + ADP + H+ + Pi  (mitochondria)
   Genes: FPGS

34. HMR_7913, EC 6.3.2.17
   10-formyl-THF-glu(6) + ATP + glutamate => 10-formyl-THF-glu(7) + ADP + H+ + Pi  (mitochondria)
   Genes: FPGS

35. HMR_8115, EC 6.3.2.17
   4 ATP + 4 glutamate + THF => 4 ADP + 4 H+ + pentaglutamyl-folate(THF) + 4 Pi  (mitochondria)
   Genes: FPGS

36. HMR_8116, EC 6.3.2.17
   ATP + glutamate + pentaglutamyl-folate(THF) => ADP + H+ + hexaglutamyl-folate(THF) + Pi  (mitochondria)
   Genes: FPGS

37. HMR_8117, EC 6.3.2.17
   ATP + glutamate + hexaglutamyl-folate(THF) => ADP + H+ + heptaglutamyl-folate(THF) + Pi  (mitochondria)
   Genes: FPGS

38. HMR_8112, EC 6.3.2.17
   4 ATP + dihydrofolate + 4 glutamate => 4 ADP + 4 H+ + pentaglutamyl-folate(DHF) + 4 Pi  (mitochondria)
   Genes: FPGS

39. HMR_8113, EC 6.3.2.17
   ATP + glutamate + pentaglutamyl-folate(DHF) => ADP + H+ + hexaglutamyl-folate(DHF) + Pi  (mitochondria)
   Genes: FPGS

40. HMR_8114, EC 6.3.2.17
   ATP + glutamate + hexaglutamyl-folate(DHF) => ADP + H+ + heptaglutamyl-folate(DHF) + Pi  (mitochondria)
   Genes: FPGS

41. 5-Formyltetrahydrofolate:L-Glutamate N-Formiminotransferase, EC 2.1.2.5
   5-formyl-THF + glutamate => N-formimino-L-glutamate + THF  (cytosol)
   Genes: FTCD or ENSG00000281775

42. HMR_7145, EC 4.1.99.18
   GTP + H2O => cPMP + PPi  (cytosol)
   Genes: MOCS1

43. HMR_7146
   cPMP + 2 PAPS => molybdopterin + 2 PAP  (cytosol)
   Genes: MOCS2

44. HMR_7147, EC 2.7.7.75
   ATP + H+ + molybdopterin => adenylated molybdopterin + PPi  (cytosol)
   Genes: GPHN

45. HMR_7922, EC 3.4.19.9
   10-formyl-THF-glu(7) + H2O => 10-formyl-THF-glu(6) + glutamate  (extracellular)
   Genes: GGH

46. HMR_7921, EC 3.4.19.9
   10-formyl-THF-glu(6) + H2O => 10-formyl-THF-glu(5) + glutamate  (extracellular)
   Genes: GGH

47. HMR_7920, EC 3.4.19.9
   10-formyl-THF-glu(5) + 4 H2O => 10-formyl-THF + 4 glutamate  (extracellular)
   Genes: GGH

48. HMR_7925, EC 3.4.19.9
   10-formyl-THF-glu(7) + H2O => 10-formyl-THF-glu(6) + glutamate  (lysosome)
   Genes: GGH

49. HMR_7919, EC 3.4.19.9
   10-formyl-THF-glu(6) + H2O => 10-formyl-THF-glu(5) + glutamate  (lysosome)
   Genes: GGH

50. HMR_7916, EC 3.4.19.9
   10-formyl-THF-glu(5) + 4 H2O => 10-formyl-THF + 4 glutamate  (lysosome)
   Genes: GGH

51. HMR_8139, EC 3.4.19.9
   H2O + heptaglutamyl-folate(DHF) => glutamate + hexaglutamyl-folate(DHF)  (extracellular)
   Genes: GGH

52. HMR_8135, EC 3.4.19.9
   H2O + hexaglutamyl-folate(DHF) => glutamate + pentaglutamyl-folate(DHF)  (extracellular)
   Genes: GGH

53. HMR_8129, EC 3.4.19.9
   4 H2O + pentaglutamyl-folate(DHF) => dihydrofolate + 4 glutamate  (extracellular)
   Genes: GGH

54. HMR_8140, EC 3.4.19.9
   H2O + heptaglutamyl-folate(DHF) => glutamate + hexaglutamyl-folate(DHF)  (lysosome)
   Genes: GGH

55. HMR_8136, EC 3.4.19.9
   H2O + hexaglutamyl-folate(DHF) => glutamate + pentaglutamyl-folate(DHF)  (lysosome)
   Genes: GGH

56. HMR_8130, EC 3.4.19.9
   4 H2O + pentaglutamyl-folate(DHF) => dihydrofolate + 4 glutamate  (lysosome)
   Genes: GGH

57. HMR_8141, EC 3.4.19.9
   H2O + heptaglutamyl-folate(THF) => glutamate + hexaglutamyl-folate(THF)  (extracellular)
   Genes: GGH

58. HMR_8137, EC 3.4.19.9
   H2O + hexaglutamyl-folate(THF) => glutamate + pentaglutamyl-folate(THF)  (extracellular)
   Genes: GGH

59. HMR_8132, EC 3.4.19.9
   4 H2O + pentaglutamyl-folate(THF) => 4 glutamate + THF  (extracellular)
   Genes: GGH

60. HMR_8142, EC 3.4.19.9
   H2O + heptaglutamyl-folate(THF) => glutamate + hexaglutamyl-folate(THF)  (lysosome)
   Genes: GGH

61. HMR_8138, EC 3.4.19.9
   H2O + hexaglutamyl-folate(THF) => glutamate + pentaglutamyl-folate(THF)  (lysosome)
   Genes: GGH

62. HMR_8133, EC 3.4.19.9
   4 H2O + pentaglutamyl-folate(THF) => 4 glutamate + THF  (lysosome)
   Genes: GGH

63. HMR_8143, EC 6.3.3.2
   5-formyl-THF + ATP => 5,10-methenyl-THF + ADP + Pi  (cytosol)
   Genes: MTHFS

64. HMR_8758, EC 1.5.1.6
   formate + NAD+ => CO2 + NADH  (cytosol)
   Genes: ALDH1L2 or ALDH1L1